A KEGG organism pathway
Organism: Desulforamulus ruminis (Prokaryotes > Bacteria > Clostridia > Desulforamulus)
Genes are placed on KEGG's reference pathway by orthology. The organism may not use every step.

Reaction sequence 1
1) Pyruvate => (S)-2-Acetolactate. (S)-2-Acetolactate + CO2 <=> 2 Pyruvate (R00226, EC 2.2.1.6). Catalysed by acetolactate synthase I/II/III large subunit: Desru_0357, Desru_0360; acetolactate synthase I/III small subunit: Desru_0358, Desru_0734.
2) (S)-2-Acetolactate <=> 3-Hydroxy-3-methyl-2-oxobutanoic acid (R05071, EC 1.1.1.86). Catalysed by ketol-acid reductoisomerase: Desru_0359.
3) 3-Hydroxy-3-methyl-2-oxobutanoic acid => (R)-2,3-Dihydroxy-3-methylbutanoate. (R)-2,3-Dihydroxy-3-methylbutanoate + NADP+ <=> 3-Hydroxy-3-methyl-2-oxobutanoic acid + NADPH + H+ (R04440, EC 1.1.1.86). Catalysed by ketol-acid reductoisomerase: Desru_0359.
  Alternative to steps 2-3: (S)-2-Acetolactate => (R)-2,3-Dihydroxy-3-methylbutanoate. (R)-2,3-Dihydroxy-3-methylbutanoate + NADP+ <=> (S)-2-Acetolactate + NADPH + H+ (R04439, EC 1.1.1.86). Catalysed by ketol-acid reductoisomerase: Desru_0359.
4) (R)-2,3-Dihydroxy-3-methylbutanoate => 3-Methyl-2-oxobutanoic acid. (R)-2,3-Dihydroxy-3-methylbutanoate <=> 3-Methyl-2-oxobutanoic acid + H2O (R04441, EC 4.2.1.9). Catalysed by dihydroxy-acid dehydratase: Desru_0356, Desru_2413, Desru_2772.
5) 3-Methyl-2-oxobutanoic acid <=> L-Valine. L-Valine + 2-Oxoglutarate <=> 3-Methyl-2-oxobutanoic acid + L-Glutamate (R01214, EC 2.6.1.42). Catalysed by branched-chain amino acid aminotransferase: Desru_1652.
6) New starting compound: 2-Oxobutanoate => (S)-2-Aceto-2-hydroxybutanoate. Pyruvate + 2-Oxobutanoate <=> (S)-2-Aceto-2-hydroxybutanoate + CO2 (R08648, EC 2.2.1.6). Catalysed by acetolactate synthase I/II/III large subunit: Desru_0357, Desru_0360; acetolactate synthase I/III small subunit: Desru_0358, Desru_0734.
7) (S)-2-Aceto-2-hydroxybutanoate <=> (R)-3-Hydroxy-3-methyl-2-oxopentanoate (R05069, EC 1.1.1.86). Catalysed by ketol-acid reductoisomerase: Desru_0359.
8) (R)-3-Hydroxy-3-methyl-2-oxopentanoate => (R)-2,3-Dihydroxy-3-methylpentanoate. (R)-2,3-Dihydroxy-3-methylpentanoate + NADP+ <=> (R)-3-Hydroxy-3-methyl-2-oxopentanoate + NADPH + H+ (R05068, EC 1.1.1.86). Catalysed by ketol-acid reductoisomerase: Desru_0359.
9) (R)-2,3-Dihydroxy-3-methylpentanoate => (S)-3-Methyl-2-oxopentanoic acid. (R)-2,3-Dihydroxy-3-methylpentanoate <=> (S)-3-Methyl-2-oxopentanoic acid + H2O (R05070, EC 4.2.1.9). Catalysed by dihydroxy-acid dehydratase: Desru_0356, Desru_2413, Desru_2772.
10) (S)-3-Methyl-2-oxopentanoic acid <=> L-Isoleucine. L-Isoleucine + 2-Oxoglutarate <=> (S)-3-Methyl-2-oxopentanoic acid + L-Glutamate (R02199, EC 2.6.1.42). Catalysed by branched-chain amino acid aminotransferase: Desru_1652.

Reaction sequence 2
1) L-Glutamate => N-Acetyl-L-glutamate. Acetyl-CoA + L-Glutamate <=> CoA + N-Acetyl-L-glutamate (R00259, EC 2.3.1.1). Catalysed by amino-acid N-acetyltransferase: Desru_0732; glutamate N-acetyltransferase / amino-acid N-acetyltransferase: Desru_0348.
2) N-Acetyl-L-glutamate => N-Acetyl-L-glutamate 5-phosphate. ATP + N-Acetyl-L-glutamate <=> ADP + N-Acetyl-L-glutamate 5-phosphate (R02649, EC 2.7.2.8). Catalysed by acetylglutamate kinase: Desru_0349.
3) N-Acetyl-L-glutamate 5-phosphate => N-Acetyl-L-glutamate 5-semialdehyde. N-Acetyl-L-glutamate 5-semialdehyde + Orthophosphate + NADP+ <=> N-Acetyl-L-glutamate 5-phosphate + NADPH + H+ (R03443, EC 1.2.1.38). Catalysed by N-acetyl-gamma-glutamyl-phosphate reductase: Desru_0347.
4) N-Acetyl-L-glutamate 5-semialdehyde => N-Acetylornithine. N-Acetylornithine + 2-Oxoglutarate <=> N-Acetyl-L-glutamate 5-semialdehyde + L-Glutamate (R02283, EC 2.6.1.11). Catalysed by acetylornithine/N-succinyldiaminopimelate aminotransferase: Desru_0350.
5) N-Acetylornithine => L-Ornithine. N-Acetylornithine + L-Glutamate <=> L-Ornithine + N-Acetyl-L-glutamate (R02282, EC 2.3.1.35). Catalysed by glutamate N-acetyltransferase / amino-acid N-acetyltransferase: Desru_0348.

Reaction sequence 3
1) 3-Methyl-2-oxobutanoic acid + Acetyl-CoA => alpha-Isopropylmalate. alpha-Isopropylmalate + CoA <=> Acetyl-CoA + 3-Methyl-2-oxobutanoic acid + H2O (R01213, EC 2.3.3.13). Catalysed by 2-isopropylmalate synthase: Desru_0061, Desru_0361, Desru_0365.
2) alpha-Isopropylmalate => (2R,3S)-3-Isopropylmalate. alpha-Isopropylmalate <=> 2-Isopropylmaleate + H2O (R03968, EC 4.2.1.33). Catalysed by 3-isopropylmalate/(R)-2-methylmalate dehydratase large subunit: Desru_0362, Desru_1308; 3-isopropylmalate/(R)-2-methylmalate dehydratase small subunit: Desru_0363, Desru_1309. Then: (2R,3S)-3-Isopropylmalate <=> 2-Isopropylmaleate + H2O (R04001, EC 4.2.1.33). Catalysed by 3-isopropylmalate/(R)-2-methylmalate dehydratase large subunit: Desru_0362, Desru_1308; 3-isopropylmalate/(R)-2-methylmalate dehydratase small subunit: Desru_0363, Desru_1309.
3) (2R,3S)-3-Isopropylmalate => 4-Methyl-2-oxopentanoate. (2R,3S)-3-Isopropylmalate + NAD+ <=> (2S)-2-Isopropyl-3-oxosuccinate + NADH + H+ (R04426, EC 1.1.1.85). Catalysed by 3-isopropylmalate dehydrogenase: Desru_0364. Then: 4-Methyl-2-oxopentanoate + CO2 <=> (2S)-2-Isopropyl-3-oxosuccinate (R01652). Non-enzymatic.

Reaction sequence 4 (genes listed for only part of it)
1) Pyruvate => (R)-2-Methylmalate. Reaction R07399. No gene is listed for this step.
2) (R)-2-Methylmalate => 2-Methylmaleate. (R)-2-Methylmalate <=> 2-Methylmaleate + H2O (R03896, EC 4.2.1.35). Catalysed by 3-isopropylmalate/(R)-2-methylmalate dehydratase large subunit: Desru_0362, Desru_1308; 3-isopropylmalate/(R)-2-methylmalate dehydratase small subunit: Desru_0363, Desru_1309.
3) 2-Methylmaleate => D-erythro-3-Methylmalate. 2-Methylmaleate + H2O <=> D-erythro-3-Methylmalate (R03898, EC 4.2.1.35). Catalysed by 3-isopropylmalate/(R)-2-methylmalate dehydratase large subunit: Desru_0362, Desru_1308; 3-isopropylmalate/(R)-2-methylmalate dehydratase small subunit: Desru_0363, Desru_1309.
4) D-erythro-3-Methylmalate => 2-Oxobutanoate. 2-Oxobutanoate + CO2 + NADH + H+ <=> D-erythro-3-Methylmalate + NAD+ (R00994, EC 1.1.1.85). Catalysed by 3-isopropylmalate dehydrogenase: Desru_0364.

Further reactions
  Isocitrate => 2-Oxoglutarate. Isocitrate + NAD+ <=> 2-Oxoglutarate + CO2 + NADH + H+ (R00709, EC 1.1.1.41). Catalysed by isocitrate dehydrogenase (NAD+): Desru_1310.
  L-Aspartate => 4-Phospho-L-aspartate. ATP + L-Aspartate <=> ADP + 4-Phospho-L-aspartate (R00480, EC 2.7.2.4). Catalysed by aspartate kinase: Desru_1918, Desru_2926.
  4-Phospho-L-aspartate => L-Aspartate 4-semialdehyde. L-Aspartate 4-semialdehyde + Orthophosphate + NADP+ <=> 4-Phospho-L-aspartate + NADPH + H+ (R02291, EC 1.2.1.11). Catalysed by aspartate-semialdehyde dehydrogenase: Desru_1917.
  Links 2-Oxoglutarate + L-Phenylalanine and L-Glutamate + Phenylpyruvate. L-Phenylalanine + 2-Oxoglutarate <=> Phenylpyruvate + L-Glutamate (R00694, EC 2.6.1.1). Catalysed by aspartate aminotransferase: Desru_2322; aspartate aminotransferase: Desru_2956.
  Links 2-Oxoglutarate + L-Tyrosine and L-Glutamate + 3-(4-Hydroxyphenyl)pyruvate. L-Tyrosine + 2-Oxoglutarate <=> 3-(4-Hydroxyphenyl)pyruvate + L-Glutamate (R00734, EC 2.6.1.1). Catalysed by aspartate aminotransferase: Desru_2322; aspartate aminotransferase: Desru_2956.
  2-Oxoglutarate => Succinyl-CoA. 2 Reduced ferredoxin + Succinyl-CoA + CO2 + 2 H+ <=> 2 Oxidized ferredoxin + 2-Oxoglutarate + CoA (R01197, EC 1.2.7.11, 1.2.7.3). Catalysed by 2-oxoglutarate/2-oxoacid ferredoxin oxidoreductase subunit alpha: Desru_0099, Desru_2277, Desru_3047; 2-oxoglutarate/2-oxoacid ferredoxin oxidoreductase subunit beta: Desru_0100, Desru_2276, Desru_3046; 2-oxoglutarate ferredoxin oxidoreductase subunit delta: Desru_0102, Desru_2278, Desru_3048; 2-oxoglutarate ferredoxin oxidoreductase subunit gamma: Desru_0101, Desru_2275, Desru_3045.
  2-Oxoglutarate => Succinyl-CoA. 2-Oxoglutarate + CoA + NAD+ <=> Succinyl-CoA + CO2 + NADH + H+ (R08549, EC 1.2.1.105). Catalysed by dihydrolipoyl dehydrogenase: Desru_1663, Desru_2485, Desru_3401.
  2-Oxoadipate => Glutaryl-CoA. 2-Oxoadipate + CoA + NAD+ <=> Glutaryl-CoA + CO2 + NADH + H+ (R01933, EC 1.2.1.-). Catalysed by dihydrolipoyl dehydrogenase: Desru_1663, Desru_2485, Desru_3401.
  2-Oxoadipate <=> L-2-Aminoadipate. L-2-Aminoadipate + 2-Oxoglutarate <=> 2-Oxoadipate + L-Glutamate (R01939, EC 2.6.1.39). Catalysed by 2-aminoadipate transaminase: Desru_0552.
  Pyruvate => Acetyl-CoA. Pyruvate + CoA + NAD+ <=> Acetyl-CoA + CO2 + NADH + H+ (R00209, EC 1.2.1.104). Catalysed by dihydrolipoyl dehydrogenase: Desru_1663, Desru_2485, Desru_3401.
  Pyruvate => Acetyl-CoA. 2 Reduced ferredoxin + Acetyl-CoA + CO2 + 2 H+ <=> 2 Oxidized ferredoxin + Pyruvate + CoA (R01196, EC 1.2.7.11). Catalysed by 2-oxoglutarate/2-oxoacid ferredoxin oxidoreductase subunit alpha: Desru_0099, Desru_2277, Desru_3047; 2-oxoglutarate/2-oxoacid ferredoxin oxidoreductase subunit beta: Desru_0100, Desru_2276, Desru_3046.
  3-Methyl-2-oxobutanoic acid => 2-Methylpropanoyl-CoA. 3-Methyl-2-oxobutanoic acid + CoA + NAD+ <=> 2-Methylpropanoyl-CoA + CO2 + NADH + H+ (R01210, EC 1.2.1.25). Catalysed by dihydrolipoyl dehydrogenase: Desru_1663, Desru_2485, Desru_3401.
  2-Oxobutanoate <=> (S)-2-Aminobutanoate. (S)-2-Aminobutanoate + 2-Oxoglutarate <=> 2-Oxobutanoate + L-Glutamate (R10991, EC 2.6.1.42). Catalysed by branched-chain amino acid aminotransferase: Desru_1652.
  (S)-3-Methyl-2-oxopentanoic acid => (S)-2-Methylbutanoyl-CoA. (S)-3-Methyl-2-oxopentanoic acid + CoA + NAD+ <=> (S)-2-Methylbutanoyl-CoA + CO2 + NADH + H+ (R03171, EC 1.2.1.25). Catalysed by dihydrolipoyl dehydrogenase: Desru_1663, Desru_2485, Desru_3401.
  Oxaloacetate <=> L-Aspartate. L-Aspartate + 2-Oxoglutarate <=> Oxaloacetate + L-Glutamate (R00355, EC 2.6.1.1). Catalysed by aspartate aminotransferase: Desru_2322; aspartate aminotransferase: Desru_2956.
  alpha-Isopropylmalate => (2R,3S)-3-Isopropylmalate. (2R,3S)-3-Isopropylmalate <=> alpha-Isopropylmalate (R10170, EC 4.2.1.33). Catalysed by 3-isopropylmalate/(R)-2-methylmalate dehydratase large subunit: Desru_0362, Desru_1308; 3-isopropylmalate/(R)-2-methylmalate dehydratase small subunit: Desru_0363, Desru_1309.
  (2R,3S)-3-Isopropylmalate => 4-Methyl-2-oxopentanoate. (2R,3S)-3-Isopropylmalate + NAD+ <=> 4-Methyl-2-oxopentanoate + CO2 + NADH + H+ (R10052, EC 1.1.1.85). Catalysed by 3-isopropylmalate dehydrogenase: Desru_0364.
  4-Methyl-2-oxopentanoate <=> L-Leucine. L-Leucine + 2-Oxoglutarate <=> 4-Methyl-2-oxopentanoate + L-Glutamate (R01090, EC 2.6.1.42). Catalysed by branched-chain amino acid aminotransferase: Desru_1652.
  4-Methyl-2-oxopentanoate => 3-Methylbutanoyl-CoA. 4-Methyl-2-oxopentanoate + CoA + NAD+ <=> 3-Methylbutanoyl-CoA + CO2 + NADH + H+ (R01651, EC 1.2.1.25). Catalysed by dihydrolipoyl dehydrogenase: Desru_1663, Desru_2485, Desru_3401.
  L-Alanine <=> Pyruvate. L-Alanine + Glyoxylate <=> Pyruvate + Glycine (R00369, EC 2.6.1.-). Catalysed by 2-aminoadipate transaminase: Desru_0552.
  2-(2'-Methylthio)ethylmalic acid <=> 3-(2'-Methylthio)ethylmalic acid (R08620, EC 4.2.1.170). Catalysed by 3-isopropylmalate/(R)-2-methylmalate dehydratase large subunit: Desru_0362, Desru_1308.
  Links 2-Oxo-5-methylthiopentanoic acid and Homomethionine. 2-Oxo-5-methylthiopentanoic acid + L-Amino acid <=> Homomethionine + 2-Oxo acid (R08622, EC 2.6.1.-). Catalysed by branched-chain amino acid aminotransferase: Desru_1652.
  2-(3'-Methylthio)propylmalic acid <=> 3-(3'-Methylthio)propylmalic acid (R08624, EC 4.2.1.170). Catalysed by 3-isopropylmalate/(R)-2-methylmalate dehydratase large subunit: Desru_0362, Desru_1308.
  Links 2-Oxo-6-methylthiohexanoic acid and Dihomomethionine. 2-Oxo-6-methylthiohexanoic acid + L-Amino acid <=> Dihomomethionine + 2-Oxo acid (R08626, EC 2.6.1.-). Catalysed by branched-chain amino acid aminotransferase: Desru_1652.
  2-(4'-Methylthio)butylmalic acid <=> 3-(4'-Methylthio)butylmalic acid (R08628, EC 4.2.1.170). Catalysed by 3-isopropylmalate/(R)-2-methylmalate dehydratase large subunit: Desru_0362, Desru_1308.
  2-(5'-Methylthio)pentylmalic acid <=> 3-(5'-Methylthio)pentylmalic acid (R08634, EC 4.2.1.170). Catalysed by 3-isopropylmalate/(R)-2-methylmalate dehydratase large subunit: Desru_0362, Desru_1308.
  2-(6'-Methylthio)hexylmalic acid <=> 3-(6'-Methylthio)hexylmalic acid (R08641, EC 4.2.1.170). Catalysed by 3-isopropylmalate/(R)-2-methylmalate dehydratase large subunit: Desru_0362, Desru_1308.
  2-(7'-Methylthio)heptylmalic acid <=> 3-(7'-Methylthio)heptylmalic acid (R08645, EC 4.2.1.170). Catalysed by 3-isopropylmalate/(R)-2-methylmalate dehydratase large subunit: Desru_0362, Desru_1308.

This pathway is 2-Oxocarboxylic acid metabolism - Desulforamulus ruminis.
KEGG pathway dru01210
Class: Pathway map

2-Oxocarboxylic acids, also called 2-oxo acids and alpha-keto acids, are the most elementary set of metabolites that includes pyruvate (2-oxopropanoate), 2-oxobutanoate, oxaloacetate (2-oxosuccinate) and 2-oxoglutarate. This diagram illustrates the architecture of chain extension and modification reaction modules for 2-oxocarboxylic acids. The chain extension module RM001 is a tricarboxylic pathway where acetyl-CoA derived carbon is used to extend the chain length by one. The chain modification modules RM002 (including RM032) and RM033, together with a reductive amination step (RC00006 or RC00036), generate basic and branched-chain amino acids, respectively. The modification module RM030 is used in the biosynthesis of glucosinolates, a class of plant secondary metabolites, for conversion to oxime followed by addition of thio-glucose moiety. Furthermore, the chain extension from 2-oxoadipate to 2-oxosuberate is followed by coenzyme B biosynthesis in methonogenic archaea.

Modules complete in this genome
  Valine/isoleucine biosynthesis, pyruvate => valine / 2-oxobutanoate => isoleucine (M00019)
  Ornithine biosynthesis, glutamate => ornithine (M00028)
  Citrate cycle, second carbon oxidation, 2-oxoglutarate => oxaloacetate (M00011)
  Leucine biosynthesis, 2-oxoisovalerate => 2-oxoisocaproate (M00432)
